N-acetylglucosamine degradation I in [Clostridium] innocuum
Subsystem of Clostridium_innocuum_HFG2 (aitorres2/Analysis-of-Metabolic-Interactions-in-a-Synthetic-Consortium-Including-Butyrogenic-Gut-Microbes), a genome-scale metabolic model of [Clostridium] innocuum. It holds 4 reactions and 2 genes.

reaction | equation | compartment | EC | gene rule | PMID
rxn01484_c0: N-Acetyl-D-glucosamine-6-phosphate amidohydrolase | H2O + N-Acetyl-D-glucosamine 6-phosphate -> Acetate + D-Glucosamine phosphate | cytosol | 3.5.1.25, 3.5.1.80 | contig_9_228183_227107 | -
rxn03504_c0: N-Acetyl-D-galactosamine 6-phosphate amidohydrolase | H2O + N-Acetyl-D-galactosamine 6-phosphate <-> Acetate + D-Galactosamine 6-phosphate | cytosol | 3.5.1.25, 3.5.1.80 | contig_9_228183_227107 | -
rxn00552_c0: D-glucosamine-6-phosphate aminohydrolase (ketol isomerizing) | H2O + D-Glucosamine phosphate -> NH3 + D-fructose-6-phosphate | cytosol | 3.5.99.6, 5.3.1.10 | contig_9_222725_222030 | -
rxn15061_c0: D-glucosamine-6-phosphate aminohydrolase (ketol isomerizing) | H2O + D-Glucosamine phosphate -> NH3 + 6-O-phosphonato-beta-D-fructofuranose | cytosol | 3.5.99.6, 5.3.1.10 | contig_9_222725_222030 | -

Genes: contig_9_222725_222030, contig_9_228183_227107